Geraniol degradation in Geobacter uraniireducens (strain Rf4)
Subsystem of Path2Models BMID000000140962, a genome-scale metabolic model of Geobacter uraniireducens (strain Rf4). It holds 3 reactions and 4 genes.
The model assigns no subsystems; reactions are grouped by the KEGG pathway of their KEGG reaction, so a group may be only a fragment of its pathway. Arrows are two-way because the pipeline did not curate directions.

1. 3-methylcrotonyl-CoA:acetyl-CoA C-acyltransferase (MNXR17834_i), EC 2.3.1.16
   CoA + 5-methyl-3-oxo-4-hexenoyl-CoA <=> acetyl-CoA(4-) + 3-methylbut-2-enoyl-CoA  (intracellular)
   Genes: Gura_1592

2. 7-methyl-3-oxo-6-octenoyl-CoA:acetyl-CoA C-acyltransferase (MNXR60653_i), EC 2.3.1.-, 2.3.1.16
   CoA + 7-methyl-3-oxooct-6-enoyl-CoA OK <=> acetyl-CoA(4-) + 5-methylhex-4-enoyl-CoA  (intracellular)
   Genes: Gura_1592

3. R08092 (MNXR60654_i), EC 1.3.99.-
   FADH2 + (2E)-5-methylhexa-2,4-dienoyl-CoA <=> 5-methylhex-4-enoyl-CoA + FAD  (intracellular)
   Genes: Gura_2352 or Gura_3036 or Gura_3313